Aflatoxin biosynthesis in Corynebacterium pseudotuberculosis PAT10
Subsystem of Path2Models BMID000000142157, a genome-scale metabolic model of Corynebacterium pseudotuberculosis PAT10. It holds 1 reaction and 2 genes.
The model assigns no subsystems; reactions are grouped by the KEGG pathway of their KEGG reaction, so a group may be only a fragment of its pathway. Arrows are two-way because the pipeline did not curate directions.

1. Acetyl-CoA:carbon-dioxide ligase (ADP-forming) (MNXR358_i), EC 6.4.1.2
   H(+) + malonyl-CoA(5-) + ADP + phosphate <=> acetyl-CoA(4-) + ATP + bicarbonate  (intracellular)
   Genes: CpPAT10_0608 or CpPAT10_0481

Genes: CpPAT10_0608, CpPAT10_0481